# Amino sugar and nucleotide sugar metabolism - Salmonella enterica subsp. enterica serovar Gallinarum/pullorum RKS5078
KEGG pathway sel00520
Organism: Salmonella enterica subsp. enterica serovar Gallinarum/pullorum RKS5078 (Prokaryotes > Bacteria > Enterobacteria > Salmonella)
The steps and any description are KEGG's general ones. This genome's genes are matched to them by orthology.
Class: Metabolism > Glycan biosynthesis and metabolism

## UDP-MurNAc biosynthesis, Fru-6P => UDP-MurNAc (module M00995, complete in this genome)
(1) D-Fructose 6-phosphate => D-Glucosamine 6-phosphate. L-Glutamine + D-Fructose 6-phosphate <=> L-Glutamate + D-Glucosamine 6-phosphate (R00768, EC 2.6.1.16). Catalysed by glutamine---fructose-6-phosphate transaminase (isomerizing): glmS (SPUL_3709).
(2) D-Glucosamine 6-phosphate <=> alpha-D-Glucosamine 1-phosphate. alpha-D-Glucosamine 1-phosphate <=> D-Glucosamine 6-phosphate (R02060, EC 5.4.2.10). Catalysed by phosphoglucosamine mutase: mrsA (SPUL_3301).
(3) alpha-D-Glucosamine 1-phosphate => N-Acetyl-alpha-D-glucosamine 1-phosphate. Acetyl-CoA + alpha-D-Glucosamine 1-phosphate <=> CoA + N-Acetyl-alpha-D-glucosamine 1-phosphate (R05332, EC 2.3.1.157). Catalysed by bifunctional UDP-N-acetylglucosamine pyrophosphorylase / glucosamine-1-phosphate N-acetyltransferase: glmU (SPUL_3708).
(4) N-Acetyl-alpha-D-glucosamine 1-phosphate => UDP-N-acetyl-alpha-D-glucosamine. UTP + N-Acetyl-alpha-D-glucosamine 1-phosphate <=> Diphosphate + UDP-N-acetyl-alpha-D-glucosamine (R00416, EC 2.7.7.23). Catalysed by bifunctional UDP-N-acetylglucosamine pyrophosphorylase / glucosamine-1-phosphate N-acetyltransferase: glmU.
(5) UDP-N-acetyl-alpha-D-glucosamine => UDP-N-acetyl-3-(1-carboxyvinyl)-D-glucosamine. Phosphoenolpyruvate + UDP-N-acetyl-alpha-D-glucosamine <=> UDP-N-acetyl-3-(1-carboxyvinyl)-D-glucosamine + Orthophosphate (R00660, EC 2.5.1.7). Catalysed by UDP-N-acetylglucosamine 1-carboxyvinyltransferase: murA (SPUL_3317).
(6) UDP-N-acetyl-3-(1-carboxyvinyl)-D-glucosamine => UDP-N-acetylmuramate. UDP-N-acetylmuramate + NAD+ <=> UDP-N-acetyl-3-(1-carboxyvinyl)-D-glucosamine + NADH + H+ (R03191, EC 1.3.1.98). Catalysed by UDP-N-acetylmuramate dehydrogenase: murB (SPUL_3444). Alternatively: UDP-N-acetylmuramate + NADP+ <=> UDP-N-acetyl-3-(1-carboxyvinyl)-D-glucosamine + NADPH + H+ (R03192, EC 1.3.1.98). Catalysed by UDP-N-acetylmuramate dehydrogenase: murB.

## UDP-Glc biosynthesis, Glc => UDP-Glc (module M00549, complete in this genome)
(1) alpha-D-Glucose => alpha-D-Glucose 6-phosphate. ATP + alpha-D-Glucose <=> ADP + alpha-D-Glucose 6-phosphate (R01786, EC 2.7.1.2). Catalysed by glucokinase: glk (SPUL_0475).
(2) alpha-D-Glucose 6-phosphate <=> D-Glucose 1-phosphate. D-Glucose 1-phosphate <=> alpha-D-Glucose 6-phosphate (R00959, EC 5.4.2.2). Catalysed by phosphoglucomutase: pgm (SPUL_2265).
(3) D-Glucose 1-phosphate <=> UDP-glucose. UTP + D-Glucose 1-phosphate <=> Diphosphate + UDP-glucose (R00289, EC 2.7.7.9). Catalysed by UTP--glucose-1-phosphate uridylyltransferase: galF (SPUL_0799), galU (SPUL_1566).

## GDP-Man biosynthesis, Fru-6P => GDP-Man (module M01000, complete in this genome)
(1) D-Fructose 6-phosphate <=> D-Mannose 6-phosphate. D-Mannose 6-phosphate <=> D-Fructose 6-phosphate (R00772, EC 5.3.1.8). Catalysed by mannose-6-phosphate isomerase: manA (SPUL_1281).
(2) D-Mannose 6-phosphate <=> D-Mannose 1-phosphate (R01818, EC 5.4.2.8). Catalysed by phosphomannomutase: cpsG (SPUL_0793), rfbK (SPUL_0815).
(3) D-Mannose 1-phosphate <=> GDP-mannose. GTP + D-Mannose 1-phosphate <=> Diphosphate + GDP-mannose (R00885, EC 2.7.7.13). Catalysed by mannose-1-phosphate guanylyltransferase: manC (SPUL_0792), rfbM (SPUL_0814).

## UDP-Gal biosynthesis, Gal => UDP-Gal (module M00554, complete in this genome)
(1) alpha-D-Galactose => alpha-D-Galactose 1-phosphate. ATP + alpha-D-Galactose <=> ADP + alpha-D-Galactose 1-phosphate (R01092, EC 2.7.1.6). Catalysed by galactokinase: galK (SPUL_2202).
(2) alpha-D-Galactose 1-phosphate <=> UDP-alpha-D-galactose. UDP-glucose + alpha-D-Galactose 1-phosphate <=> D-Glucose 1-phosphate + UDP-alpha-D-galactose (R00955, EC 2.7.7.12). Catalysed by UDPglucose--hexose-1-phosphate uridylyltransferase: galT (SPUL_2201).

## Further reactions
- 1,6-Anhydro-N-acetyl-beta-muramate => N-Acetylmuramic acid 6-phosphate. ATP + 1,6-Anhydro-N-acetyl-beta-muramate + H2O <=> ADP + N-Acetylmuramic acid 6-phosphate (R12755, EC 2.7.1.170). Catalysed by anhydro-N-acetylmuramic acid kinase: SPUL_1261.
- UDP-glucose => UDP-glucuronate. UDP-glucose + H2O + 2 NAD+ <=> UDP-glucuronate + 2 NADH + 2 H+ (R00286, EC 1.1.1.22). Catalysed by UDPglucose 6-dehydrogenase: udg (SPUL_0818).
- N-Acetyl-D-glucosamine => N-Acetyl-D-glucosamine 6-phosphate. ATP + N-Acetyl-D-glucosamine <=> ADP + N-Acetyl-D-glucosamine 6-phosphate (R01201, EC 2.7.1.59). Catalysed by N-acetylglucosamine kinase: ycfX (SPUL_1022).
- UDP-glucose <=> UDP-alpha-D-galactose (R00291, EC 5.1.3.2). Catalysed by UDP-glucose 4-epimerase: galE (SPUL_2200).
- D-Glucosamine 6-phosphate => D-Fructose 6-phosphate. D-Glucosamine 6-phosphate + H2O <=> D-Fructose 6-phosphate + Ammonia (R00765, EC 3.5.99.6). Catalysed by glucosamine-6-phosphate deaminase: nagB (SPUL_2281).
- UDP-N-acetyl-alpha-D-glucosamine <=> UDP-N-acetyl-D-mannosamine (R00420, EC 5.1.3.14). Catalysed by UDP-N-acetylglucosamine 2-epimerase (non-hydrolysing): wecB (SPUL_3506).
- N-Acetyl-D-mannosamine => N-Acetyl-D-mannosamine 6-phosphate. ATP + N-Acetyl-D-mannosamine <=> ADP + N-Acetyl-D-mannosamine 6-phosphate (R02705, EC 2.7.1.60). Catalysed by N-acylmannosamine kinase: nanK (SPUL_3346).
- N-Acetyl-D-mannosamine 6-phosphate <=> N-Acetyl-D-glucosamine 6-phosphate. N-Acetyl-D-glucosamine 6-phosphate <=> N-Acetyl-D-mannosamine 6-phosphate (R02087, EC 5.1.3.9). Catalysed by N-acylglucosamine-6-phosphate 2-epimerase: SPUL_1928, nanE (SPUL_3347).
- N-Acetyl-D-glucosamine 6-phosphate => D-Glucosamine 6-phosphate. N-Acetyl-D-glucosamine 6-phosphate + H2O <=> D-Glucosamine 6-phosphate + Acetate (R02059, EC 3.5.1.25). Catalysed by N-acetylglucosamine-6-phosphate deacetylase: nagA (SPUL_2282).
- N-Acetyl-D-glucosamine => N-Acetyl-D-glucosamine 6-phosphate. Protein N(pi)-phospho-L-histidine + N-Acetyl-D-glucosamine <=> Protein histidine + N-Acetyl-D-glucosamine 6-phosphate (R05199, EC 2.7.1.193). Catalysed by sugar PTS system EIIA component: crr (SPUL_0448); N-acetylglucosamine PTS system EIICBA or EIICB component: nagE (SPUL_2280).
- Chitobiose => N-Acetyl-D-glucosamine. Chitobiose + H2O <=> 2 N-Acetyl-D-glucosamine (R00022, EC 3.2.1.52). Catalysed by beta-N-acetylhexosaminidase: SPUL_1010.
- N-Acetylmuramic acid 6-phosphate <=> N-Acetyl-D-glucosamine 6-phosphate. (R)-Lactate + N-Acetyl-D-glucosamine 6-phosphate <=> N-Acetylmuramic acid 6-phosphate + H2O (R08555, EC 4.2.1.126). Catalysed by N-acetylmuramic acid 6-phosphate etherase: SPUL_0302.
- N-Acetylmuramate => N-Acetylmuramic acid 6-phosphate. N-Acetylmuramate + Protein N(pi)-phospho-L-histidine <=> N-Acetylmuramic acid 6-phosphate + Protein histidine (R08559, EC 2.7.1.192). Catalysed by sugar PTS system EIIA component: crr.
- alpha-D-Glucose 6-phosphate <=> beta-D-Fructose 6-phosphate (R02740, EC 5.3.1.9). Catalysed by glucose-6-phosphate isomerase: pgi (SPUL_4210).
- alpha-D-Glucose 6-phosphate <=> D-Fructose 6-phosphate (R13199, EC 5.3.1.9). Catalysed by glucose-6-phosphate isomerase: pgi.
- D-Glucose 1-phosphate <=> CDP-glucose. CTP + D-Glucose 1-phosphate <=> Diphosphate + CDP-glucose (R00956, EC 2.7.7.33). Catalysed by glucose-1-phosphate cytidylyltransferase: rfbF (SPUL_0805).
- D-Glucose 1-phosphate => dTDP-glucose. dTTP + D-Glucose 1-phosphate <=> Diphosphate + dTDP-glucose (R02328, EC 2.7.7.24). Catalysed by glucose-1-phosphate thymidylyltransferase: rfbA (SPUL_0802).
- D-Mannose => D-Mannose 6-phosphate. Protein N(pi)-phospho-L-histidine + D-Mannose <=> Protein histidine + D-Mannose 6-phosphate (R02630, EC 2.7.1.191). Catalysed by mannose PTS system EIIAB component: manX (SPUL_1647); mannose PTS system EIIC component: manY (SPUL_1648); mannose PTS system EIID component: manZ (SPUL_1649).
- D-Fructose => D-Fructose 6-phosphate. ATP + D-Fructose <=> ADP + D-Fructose 6-phosphate (R00760, EC 2.7.1.4). Catalysed by fructokinase: yajF (SPUL_2578).
- D-Glucose => alpha-D-Glucose 6-phosphate. Protein N(pi)-phospho-L-histidine + D-Glucose <=> Protein histidine + alpha-D-Glucose 6-phosphate (R02738, EC 2.7.1.199). Catalysed by sugar PTS system EIIA component: crr; glucose PTS system EIICB or EIICBA component: ptsG (SPUL_1004).

## Compounds on the reference map, across all species
UDP-glucose; D-Glucose; UDP-N-acetyl-alpha-D-glucosamine; UDP-alpha-D-galactose; D-Fructose 6-phosphate; D-Fructose; GDP-mannose; D-Glucose 1-phosphate; N-Acetyl-D-glucosamine; D-Mannose; UDP-glucuronate; D-Xylose; UDP-D-xylose; D-Glucuronate; UDP-N-acetyl-D-galactosamine; D-Arabinose; L-Arabinose; alpha-D-Glucose; D-Mannose 6-phosphate; GDP-L-fucose; D-Glucosamine; D-Galacturonate; D-Glucosamine 6-phosphate; N-Acetyl-D-glucosamine 6-phosphate; GDP-glucose; alpha-D-Galactose 1-phosphate; Chitin; ADP-glucose; CDP-glucose; UDP-D-galacturonate; D-Mannose 1-phosphate; N-Acetyl-D-mannosamine; alpha-D-Glucose 6-phosphate; Pectin; Chitosan; dTDP-glucose; UDP-L-arabinose; GDP-D-mannuronate; alpha-D-Galactose; L-Fucose; UDP-N-acetylmuramate; N-Acetyl-D-galactosamine; UDP-N-acetyl-D-mannosamine; UDP-apiose; Chitobiose; D-Galactosamine; GDP-L-galactose; 1,4-beta-D-Xylan; Arabinan; N-Acetylmuramate; L-Fucose 1-phosphate; UDP-alpha-D-galactofuranose; alpha-D-Xylose 1-phosphate; beta-L-Arabinose 1-phosphate; 1-Phospho-alpha-D-galacturonate; N-Acetyl-D-mannosamine 6-phosphate; N-Acetyl-alpha-D-glucosamine 1-phosphate; UDP-N-acetyl-3-(1-carboxyvinyl)-D-glucosamine; D-Glucuronate 1-phosphate; D-Glucosaminide; alpha-D-Glucosamine 1-phosphate; N-Acetyl-D-galactosamine 6-phosphate; D-Galactosamine 6-phosphate; UDP-6-sulfoquinovose; GDP-L-gulose; alpha-D-Arabinopyranose 1-phosphate; N-Acetylmuramic acid 6-phosphate; GDP-D-arabinopyranose; N-Acetyl-alpha-D-galactosamine 1-phosphate; UDP-L-arabinofuranose; 1,6-Anhydro-N-acetyl-beta-muramate; N-Acetylmuramic acid alpha-1-phosphate; alpha-D-Galactosamine 1-phosphate

## Modules complete in this genome
- UDP-Glc biosynthesis, Glc => UDP-Glc (M00549)
- UDP-Gal biosynthesis, Gal => UDP-Gal (M00554)
- UDP-GlcNAc biosynthesis, prokaryotes, Fru-6P => UDP-GlcNAc (M00909)
- UDP-MurNAc biosynthesis, Fru-6P => UDP-MurNAc (M00995)
- GDP-Man biosynthesis, Fru-6P => GDP-Man (M01000)

## Related pathways
- Glycolysis / Gluconeogenesis; Pentose and glucuronate interconversions; Fructose and mannose metabolism; Galactose metabolism; Ascorbate and aldarate metabolism; Starch and sucrose metabolism; Streptomycin biosynthesis; Polyketide sugar unit biosynthesis; Acarbose and validamycin biosynthesis; Lipopolysaccharide biosynthesis; Biosynthesis of various nucleotide sugars; Peptidoglycan biosynthesis
